One subsystem of bin10.mdl (vicru93/Community-scale-metabolic-modelling-in-AD), a genome-scale metabolic model of an organism or community that the file does not name: 3 reactions.
The model file names no subsystems; reactions are grouped by the subsystem or pathway that their identifiers have in BiGG, VMH, KEGG or MetaCyc, so a group may be only a fragment of its pathway.

1. carbamate hydro-lyase, EC 3.5.1.110, 4.2.1.104
   2 H+ + Carbamate => CO2 + NH3  (cytosol)
   Rhea 15652, 15650; KEGG R07316; MetaNetX MNXR96481

2. carbonate hydro-lyase (carbon-dioxide-forming), EC 4.2.1.1
   H2O + CO2 => H+ + H2CO3  (cytosol)
   Rhea 10751; KEGG R10092, R00132; MetaNetX MNXR138493, MNXR100482

3. nitrite Reductase (Ubiquinole-8, periplasm)
   2 H+ + Nitrite + 3 Ubiquinol-8 => 2 H2O + NH3 + 3 Ubiquinone-8  (cytosol)
   MetaNetX MNXR137605

Subsystem: Nitrogen metabolism